Reactions with no subsystem in Bacteroides thetaiotaomicron
Subsystem of M_Bacteroides_thetaiotaomicron_VPI_5482 (IdunBurgos/SteadierCom-Case-Studies), a genome-scale metabolic model of Bacteroides thetaiotaomicron. It holds 31 reactions and 12 genes.

reaction | equation | compartment | EC | gene rule | PMID
AMID5: amidase | Acrylamide + H2O -> acrylate + Ammonium | cytoplasm | 3.5.1.4 | 6666666.58896.peg.920 | -
CMLDC: 4-carboxymuconolactone decarboxylase | 2-Carboxy-2,5-dihydro-5-oxofuran-2-acetate + H+ -> 5-Oxo-4,5-dihydrofuran-2-acetate + CO2 | cytoplasm | 4.1.1.44 | 6666666.58896.peg.1486 or 6666666.58896.peg.1485 | -
IPMD2: (2R,3S)-3-methylmalate:NAD+ oxidoreductase | D-erythro-3-Methylmalate + NAD+ -> 2-Oxobutanoate + CO2 + NADH | cytoplasm | - | 226186.12.1908.peg | -
OOR2r: 2-oxoglutarate synthase (rev) | CO2 + Reduced ferredoxin + Succinyl-CoA <-> 2-Oxoglutarate + CoA + Oxidized ferredoxin + H+ | cytoplasm | 1.2.7.3 | 226186.12.2884_15.peg or 226186.12.330_14.peg | -
PRODTHLOX: NADPH protein-disulfide oxidoreductase | NADP+ + Protein dithiol <-> H+ + NADPH + Protein disulfide | cytoplasm | - | 6666666.58896.peg.202 | -
R_6OH_WARF_GLC_GLCAASEepp: R-6-Hydroxywarfarin Glucuronate beta-glucuronidase  extracellular, periplasmatic | R-6-Hydroxywarfarin Glucuronate + H2O -> R-6-Hydroxywarfarin + D-glucuronate + 2 H+ | periplasm | - | - | -
R_7OH_WARF_GLC_GLCAASEepp: R-7-Hydroxy Warfarin Glucuronate beta-glucuronidase  extracellular, periplasmatic | R-7-Hydroxy Warfarin Glucuronate + H2O -> R-7-Hydroxywarfarin + D-glucuronate + 2 H+ | periplasm | - | - | -
R_8OH_WARF_GLC_GLCAASEepp: R-8-Hydroxywarfarin Glucuronate beta-glucuronidase  extracellular, periplasmatic | R-8-Hydroxywarfarin Glucuronate + H2O -> R-8-Hydroxywarfarin + D-glucuronate + 2 H+ | periplasm | - | - | -
SGAT: Stearoyl-glycerol-3-phosphate O-acyltransferase | Glycerol 3-phosphate + Stearoyl-CoA (n-C18:0CoA) -> 1-octadecanoyl-sn-glycerol 3-phosphate + CoA | cytoplasm | - | - | -
r0339: ATP:(R)-Glycerate 3-Phosphotransferase Ec:2.7.1.31 | ATP + D-glycerate -> 3-Phospho-D-glycerate + ADP + H+ | cytoplasm | 2.7.1.31 | 6666666.58896.peg.1531 | -
r0775: Formamidopyrimidine Nucleoside Triphosphate 7, 8-8, 9-Dihydrolase | Formamidopyrimidine nucleoside triphosphate + H2O -> 2,5-Diaminopyrimidine nucleoside triphosphate + Formate + H+ | cytoplasm | 3.5.4.16 | 6666666.58896.peg.4188 | -
biomass345 | 0.0030965 10-Formyltetrahydrofolate + 0.0030965 2-Demethylmenaquinone 8 + 0.0030965 5-Methyltetrahydrofolate + 0.0030965 acyl carrier protein + 0.025011 Peptidoglycan polymer (n subunits) + 0.0030965 Adenosylcobalamin + 0.42793 L-alanine + 0.0030965 S-Adenosyl-L-methionine + 0.2467 L-arginine + 0.20083 L-asparagine + 0.20083 L-aspartate + 40.1102 ATP + 0.0030965 calcium(2+) + 0.0030965 Chloride + 0.010648 cardiolipin (tetraoctadecanoyl, n-C18:0) + 0.010648 cardiolipin (14-methyl-hexadecanoyl, anteiso-C17) + 0.010648 cardiolipin (15-methyl-hexadecanoyl, iso-C17) + 0.0030965 CoA + 0.0030965 Co2+ + 0.025011 core oligosaccharide lipid A + 0.084104 CTP + 0.0030965 Cu2+ + 0.076146 L-cysteine + 0.016021 dATP + 0.016021 dCTP + 0.016021 dGTP + DNA replication + 0.02504 dTDP-L-rhamnose + 0.016021 dTTP + 0.0030965 FAD + 0.0030965 Fe2+ + 0.0030965 Fe3+ + 0.21909 L-glutamine + 0.21909 L-glutamate + 0.50987 Glycine + 0.0030965 Reduced glutathione + 0.13541 GTP + 35.5403 H2O + 0.079264 L-histidine + 0.2418 L-isoleucine + 0.0030965 potassium + 0.02504 KDO(2)-lipid IV(A) with laurate + 0.37539 L-leucine + 0.28544 L-lysine + 0.1278 L-methionine + 0.0030965 magnesium + 0.0030965 Mn2+ + 0.0030965 Menaquinone 8 + 0.0030965 NAD+ + 0.0030965 NADP+ + 0.010648 phosphatidylethanolamine (dioctadecanoyl, n-C18:0) + 0.010648 Phosphatidylethanolamine (14-methyl-hexadecanoyl, anteiso-C17) + 0.010648 Phosphatidylethanolamine (15-methyl-hexadecanoyl, iso-C17) + 0.010648 Phosphatidylglycerol (dioctadecanoyl, n-C18:0) + 0.010648 Phosphatidylglycerol (14-methyl-hexadecanoyl, anteiso-C17) + 0.010648 Phosphatidylglycerol (15-methyl-hexadecanoyl, iso-C17) + 0.15452 L-phenylalanine + 0.0030965 Protoheme + 0.18435 L-proline + Protein biosynthesis + 0.0030965 Putrescine + 0.0030965 Pyridoxal 5-phosphate + 0.0030965 Ubiquinone-8 + 0.0030965 Riboflavin + RNA transcription + 0.17946 L-serine + 0.0030965 Siroheme + 0.0030965 sulfate + 0.0030965 Spermidine + 0.0030965 5,6,7,8-Tetrahydrofolate + 0.0030965 Thiamine diphosphate + 0.21107 L-threonine + 0.047202 L-tryptophan + 0.12068 L-tyrosine + 0.025011 Undecaprenyl diphosphate + 0.090832 UTP + 0.35223 L-valine + 0.0030965 Zinc -> 0.025011 Peptidoglycan polymer (n-1 subunits) + 40 ADP + 0.0030965 apoprotein + 0.0030965 Cobinamide + 0.0030965 5,6-Dimethylbenzimidazole + 40 H+ + 39.9969 phosphate + 0.4846 Diphosphate | cytoplasm | - | - | -
EX_4hba[e] | 4-Hydroxy-benzyl alcohol -> | extracellular | - | - | -
EX_5mtr[e] | 5-Methylthio-D-ribose -> | extracellular | - | - | -
EX_amob[e] | S-Adenosyl-4-methylthio-2-oxobutanoate -> | extracellular | - | - | -
EX_btn[e] | Biotin -> | extracellular | - | - | -
EX_clpn180[e] | cardiolipin (tetraoctadecanoyl, n-C18:0) -> | extracellular | - | - | -
EX_clpnai17[e] | cardiolipin (14-methyl-hexadecanoyl, anteiso-C17) -> | extracellular | - | - | -
EX_clpni17[e] | cardiolipin (15-methyl-hexadecanoyl, iso-C17) -> | extracellular | - | - | -
EX_dad_5[e] | 5-Deoxyadenosine -> | extracellular | - | - | -
EX_kdo2lipid4L[e] | KDO(2)-lipid IV(A) with laurate -> | extracellular | - | - | -
EX_teich_45_BS[e] | teichuronic acid (GlcA + GalNac, 45 repeating unit) -> | extracellular | - | - | -
EX_this[e] | [ThiS protein] -> | extracellular | - | - | -
EX_gthrd[e] | Reduced glutathione <-> | extracellular | - | - | -
EX_s[e] | Sulfur <-> | extracellular | - | - | -
EX_thissh[e] | Thiocarboxy-[ThiS protein] <-> | extracellular | - | - | -
EX_proteinsynth[e] | Protein biosynthesis <-> | extracellular | - | - | -
EX_rnatrans[e] | RNA transcription <-> | extracellular | - | - | -
EX_dnarep[e] | DNA replication <-> | extracellular | - | - | -
AHSERL3: O-Acetyl-L-homoserine acetate-lyase | O-Acetyl-L-homoserine + Reduced thioredoxin + thiosulfate(2-) <-> Acetate + H+ + L-homocysteine + Sulfite + Oxidized thioredoxin | cytoplasm | 2.5.1.49 | 6666666.58896.peg.2055 or 6666666.58896.peg.2553 | -
TRDOXOX: Peptide-methionine thioredoxin-disulfide S-oxidoreductase | H2O + Peptide-L-methionine + Oxidized thioredoxin <-> Peptide-L-methionine (R)-S-oxide + Reduced thioredoxin | cytoplasm | - | 6666666.58896.peg.2674 | -

Genes: 6666666.58896.peg.2055, 6666666.58896.peg.2553, 6666666.58896.peg.920, 6666666.58896.peg.1486, 6666666.58896.peg.1485, 226186.12.1908.peg, 226186.12.2884_15.peg, 226186.12.330_14.peg, 6666666.58896.peg.202, 6666666.58896.peg.2674, 6666666.58896.peg.1531, 6666666.58896.peg.4188